Glycine, serine and threonine metabolism in Streptococcus ratti
Subsystem of Streptococcus_ratti_FA-1-DSM_20564_RAST_fbamodel_SEED_model (opencobra/COBRA.papers), a genome-scale metabolic model of Streptococcus ratti. It holds 14 reactions and 13 genes.
The model file names no subsystems; reactions are grouped by the subsystem or pathway that their identifiers have in BiGG, VMH, KEGG or MetaCyc, so a group may be only a fragment of its pathway.

reaction | equation | compartment | EC | gene rule | PMID
rxn00337_c0: ATP:L-aspartate 4-phosphotransferase | ATP + L-Aspartate ⇌ ADP + 4-Phospho-L-aspartate | cytosol_0 | 2.7.2.4 | Streptococcus_ratti_FA-1-DSM_20564.RAST.CDS.407 | -
rxn01643_c0: L-Aspartate-4-semialdehyde:NADP+ oxidoreductase (phosphorylating) | NADPH + H+ + 4-Phospho-L-aspartate → NADP + Phosphate + L-Aspartate4-semialdehyde | cytosol_0 | 1.2.1.11 | Streptococcus_ratti_FA-1-DSM_20564.RAST.CDS.1050 | -
rxn01301_c0: L-Homoserine:NAD+ oxidoreductase | NAD + L-Homoserine ⇌ NADH + H+ + L-Aspartate4-semialdehyde | cytosol_0 | 1.1.1.3 | Streptococcus_ratti_FA-1-DSM_20564.RAST.CDS.980 | -
rxn01302_c0: L-Homoserine:NADP+ oxidoreductase | NADP + L-Homoserine ⇌ NADPH + H+ + L-Aspartate4-semialdehyde | cytosol_0 | 1.1.1.3 | Streptococcus_ratti_FA-1-DSM_20564.RAST.CDS.980 | -
rxn01102_c0: ATP:(R)-glycerate 3-phosphotransferase | ATP + Glycerate → ADP + H+ + 3-Phosphoglycerate | cytosol_0 | 2.7.1.31 | Streptococcus_ratti_FA-1-DSM_20564.RAST.CDS.1768 | -
rxn01101_c0: 3-Phospho-D-glycerate:NAD+ 2-oxidoreductase | NAD + 3-Phosphoglycerate ⇌ NADH + H+ + 3-Phosphonooxypyruvate | cytosol_0 | 1.1.1.95 | Streptococcus_ratti_FA-1-DSM_20564.RAST.CDS.498 | -
rxn02914_c0: 3-Phosphoserine:2-oxoglutarate aminotransferase | 2-Oxoglutarate + phosphoserine ⇌ L-Glutamate + 3-Phosphonooxypyruvate | cytosol_0 | 2.6.1.52 | Streptococcus_ratti_FA-1-DSM_20564.RAST.CDS.496 | -
rxn00692_c0: 5,10-Methylenetetrahydrofolate:glycine hydroxymethyltransferase | H2O + Glycine + 5-10-Methylenetetrahydrofolate ⇌ L-Serine + Tetrahydrofolate | cytosol_0 | 2.1.2.1 | Streptococcus_ratti_FA-1-DSM_20564.RAST.CDS.1067 | -
rxn01964_c0: L serine hydro lyase adding 1 C indol 3 ylglycerol 3 phosphate L tryptophan and glyceraldehyde 3 phosphate forming | L-Serine + Indoleglycerol phosphate → H2O + L-Tryptophan + Glyceraldehyde3-phosphate | cytosol_0 | 4.2.1.20 | Streptococcus_ratti_FA-1-DSM_20564.RAST.CDS.57 and Streptococcus_ratti_FA-1-DSM_20564.RAST.CDS.58 | -
rxn01300_c0: ATP:L-homoserine O-phosphotransferase | ATP + L-Homoserine → ADP + H+ + O-Phospho-L-homoserine | cytosol_0 | 2.7.1.39 | Streptococcus_ratti_FA-1-DSM_20564.RAST.CDS.981 | -
rxn01069_c0: O phospho L homoserine phosphate lyase adding waterL threonine forming | H2O + O-Phospho-L-homoserine → Phosphate + L-Threonine | cytosol_0 | 4.2.3.1, 4.2.99.2 | Streptococcus_ratti_FA-1-DSM_20564.RAST.CDS.360 | -
rxn00737_c0: L threonine ammonia lyase 2 oxobutanoate forming | L-Threonine → NH3 + 2-Oxobutyrate | cytosol_0 | 4.3.1.19 | Streptococcus_ratti_FA-1-DSM_20564.RAST.CDS.1993 | -
rxn00420_c0: O phospho L serine phosphohydrolase | H2O + phosphoserine → Phosphate + L-Serine | cytosol_0 | 3.1.3.3 | Streptococcus_ratti_FA-1-DSM_20564.RAST.CDS.730 | -
rxn00599_c0: Succinyl-CoA:glycine C-succinyl-transferase(decarboxylating) | Succinyl-CoA + H+ + Glycine → CO2 + 5-Aminolevulinate + CoA | cytosol_0 | 2.3.1.37 | unknown gene | -

Genes: Streptococcus_ratti_FA-1-DSM_20564.RAST.CDS.407, Streptococcus_ratti_FA-1-DSM_20564.RAST.CDS.1768, Streptococcus_ratti_FA-1-DSM_20564.RAST.CDS.1067, Streptococcus_ratti_FA-1-DSM_20564.RAST.CDS.980, Streptococcus_ratti_FA-1-DSM_20564.RAST.CDS.1050, Streptococcus_ratti_FA-1-DSM_20564.RAST.CDS.1993, Streptococcus_ratti_FA-1-DSM_20564.RAST.CDS.981, Streptococcus_ratti_FA-1-DSM_20564.RAST.CDS.730, Streptococcus_ratti_FA-1-DSM_20564.RAST.CDS.360, Streptococcus_ratti_FA-1-DSM_20564.RAST.CDS.498, Streptococcus_ratti_FA-1-DSM_20564.RAST.CDS.57, Streptococcus_ratti_FA-1-DSM_20564.RAST.CDS.58, Streptococcus_ratti_FA-1-DSM_20564.RAST.CDS.496